One subsystem of Path2Models BMID000000141287, a genome-scale metabolic model of Chlamydophila pneumoniae CWL029: 2 reactions and 3 genes.
The model assigns no subsystems; reactions are grouped by the KEGG pathway of their KEGG reaction, so a group may be only a fragment of its pathway. Arrows are two-way because the pipeline did not curate directions.

- D-xylulose 5-phosphate(2-) <-> D-ribulose 5-phosphate(2-) in the intracellular. D-Ribulose-5-phosphate 3-epimerase (EC 5.1.3.1), encoded by CPn0185 or MetaCyc_GHEY_193_MONOMER.
- H(+) + diphosphate(3-) + UDP-D-glucose(2-) <-> H(+) + UTP (3-) + alpha-D-glucose 1-phosphate(2-) in the intracellular. UTP:alpha-D-glucose-1-phosphate uridylyltransferase (EC 2.7.7.9), encoded by MetaCyc_GHEY_892_MONOMER.

Subsystem: Pentose and glucuronate interconversions